One subsystem of Pseudomonas_fluorescens_SBW25_SEED_model (auz107/DS_Lab), a genome-scale metabolic model of Pseudomonas fluorescens: 43 reactions and 31 genes.
The model file names no subsystems; reactions are grouped by the subsystem or pathway that their identifiers have in BiGG, VMH, KEGG or MetaCyc, so a group may be only a fragment of its pathway.

reaction | equation | compartment | EC | gene rule | PMID
precorrin-6Y:NADP+ oxidoreductase | NADP + Precorrin 6B ⇌ Precorrin 6A + H+ + NADPH | cytosol_0 | 1.3.1.54 | kb|g.392.peg.6151 | -
Precorrin 5 <=> Precorrin 6X | H2O + S-Adenosyl-L-methionine + Precorrin 5 ⇌ Precorrin 6A + 2 H+ + S-Adenosyl-homocysteine + Acetate | cytosol_0 | 2.1.1.152 | kb|g.392.peg.1382 | -
S-Adenosyl-L-methionine:precorrin-4 C20-methyltransferase | H+ + Precorrin 2 + S-Adenosyl-L-methionine ⇌ S-Adenosyl-homocysteine + Precorrin 3A | cytosol_0 | 2.1.1.130 | kb|g.392.peg.6189 | -
rxn07589 | Cobalt-precorrin 7 + S-Adenosyl-L-methionine ⇌ S-Adenosyl-homocysteine + CO2 + Cobalt-precorrin 8 | cytosol_0 | 2.1.1.196 | kb|g.392.peg.6116 | -
S-Adenosyl-L-methionine:1-precorrin-6Y C5,15-methyltransferase | Precorrin 6B + 2 S-Adenosyl-L-methionine ⇌ 2 H+ + Precorrin 8 + 2 S-Adenosyl-homocysteine + CO2 | cytosol_0 | 2.1.1.132 | kb|g.392.peg.6116 or kb|g.392.peg.6116 | -
S-adenosyl-L-methionine:precorrin-4 C11 methyltransferase | Precorrin 4 + S-Adenosyl-L-methionine ⇌ H+ + S-Adenosyl-homocysteine + Precorrin 5 | cytosol_0 | 2.1.1.133 | kb|g.392.peg.2926 | -
S-Adenosyl-L-methionine:uroporphyrin-III C-methyltransferase | UroporphyrinogenIII + 2 S-Adenosyl-L-methionine ⇌ 2 H+ + 2 S-Adenosyl-homocysteine + Precorrin 2 | cytosol_0 | 2.1.1.107 | kb|g.392.peg.3401 or kb|g.392.peg.4129 | -
rxn07588 | Cobalt-precorrin 6B + S-Adenosyl-L-methionine ⇌ Cobalt-precorrin 7 + H+ + S-Adenosyl-homocysteine | cytosol_0 | 2.1.1.-, 2.1.1.132 | kb|g.392.peg.6116 | -
cobalt-precorrin-4 methyltransferase | Cobalt-precorrin 4 + S-Adenosyl-L-methionine ⇌ S-Adenosyl-homocysteine + Cobalt-precorrin 5 | cytosol_0 | 2.1.1.133 | kb|g.392.peg.2926 | -
S-Adenosyl-L-methionine:precorrin-3B C17-methyltransferase | Precorrin 3B + S-Adenosyl-L-methionine ⇌ 2 H+ + Precorrin 4 + S-Adenosyl-homocysteine | cytosol_0 | 2.1.1.131 | kb|g.392.peg.6033 | -
precorrin-3B C17-methyltransferase | Cobalt-precorrin 3 + S-Adenosyl-L-methionine ⇌ H+ + S-Adenosyl-homocysteine + Cobalt-precorrin 4 | cytosol_0 | 2.1.1.131 | kb|g.392.peg.6033 | -
rxn07586 | H2O + Cobalt-precorrin 5 ⇌ Cobalt-precorrin 5B + H+ + Acetaldehyde | cytosol_0 | 3.7.1.12 | kb|g.392.peg.6033 | -
S-Adenosyl-L-methionine:uroporphyrin-III C-methyltransferase | NAD + Precorrin 2 ⇌ H+ + NADH + Sirohydrochlorin | cytosol_0 | 1.3.1.76 | (kb|g.392.peg.3401 or kb|g.392.peg.4129) or kb|g.392.peg.3401 | -
S-Adenosyl-L-methionine:uroporphyrin-III C-methyltransferase | 2 H+ + Siroheme ⇌ Sirohydrochlorin + Fe2+ | cytosol_0 | 4.99.1.4 | kb|g.392.peg.3401 | -
Fe(II):oxygen oxidoreductase | 4 H+ + 4 Fe2+ + O2 ⇌ 4 fe3 + 2 H2O | cytosol_0 | 1.16.3.1 | kb|g.392.peg.4335 | -
Protoporphyrin ferro-lyase | Fe2+ + Protoporphyrin ⇌ Heme + 2 H+ | cytosol_0 | 4.99.1.1 | kb|g.392.peg.6047 | -
Heme O synthase | Heme + H2O + Farnesyldiphosphate ⇌ PPi + hemeO | cytosol_0 | 2.5.1.- | kb|g.392.peg.4762 or kb|g.392.peg.2214 | -
Precorrin 8X 11,12-methylmutase | H+ + Precorrin 8 ⇌ Hydrogenobyrinate | cytosol_0 | 5.4.1.2 | kb|g.392.peg.6025 | -
precorrin-8X methylmutase | Cobalt-precorrin 8 ⇌ Cobyrinate | cytosol_0 | 5.4.1.2 | kb|g.392.peg.6025 | -
rxn06979 | 2 ATP + 2 H2O + 2 L-Glutamine + Cobyrinate ⇌ 2 H+ + 2 Phosphate + Cob(II)yrinate diamide + 2 L-Glutamate + 2 ADP | cytosol_0 | 6.3.1.- | kb|g.392.peg.4248 | -
L-Glutamate:tRNA(Glu) ligase (AMP-forming) | H+ + ATP + tRNA-Glu + L-Glutamate → AMP + L-Glutamyl-tRNA-Glu + PPi | cytosol_0 | 6.1.1.24 | kb|g.392.peg.3613 | -
L-glutamate-semialdehyde: NADP+ | H+ + L-Glutamyl-tRNA-Glu + NADPH ⇌ NADP + tRNA-Glu + L-Glutamate1-semialdehyde | cytosol_0 | 1.2.1.70 | kb|g.392.peg.6178 | -
(S)-4-Amino-5-oxopentanoate 4,5-aminomutase | 5-Aminolevulinate ⇌ L-Glutamate1-semialdehyde | cytosol_0 | 5.4.3.8 | kb|g.392.peg.5791 | -
cob(II)yrinic acid-a,c-diamide:FMN oxidoreductase | 2 Cob(II)yrinate diamide + FMNH2 ⇌ 2 H+ + FMN + 2 Cob(I)yrinate diamide | cytosol_0 | 1.16.8.1 | kb|g.392.peg.4841 | -
ATP:cob(I)yrinic acid-a,c-diamide Cobeta-adenosyltransferase | ATP + Cob(I)yrinate diamide ⇌ Adenosyl cobyrinate diamide + Triphosphate | cytosol_0 | 2.5.1.17 | kb|g.392.peg.4081 | -
cob(I)alamin adenosyltransferase | ATP + Cbl ⇌ Triphosphate + Calomide | cytosol_0 | 2.5.1.17 | kb|g.392.peg.4081 | -
ATP:cobinamide Cobeta-adenosyltransferase | ATP + Cobinamide ⇌ Adenosyl cobinamide + Triphosphate | cytosol_0 | 2.5.1.17 | kb|g.392.peg.4081 | -
rxn04413 | Adenosyl cobinamide + GTP ⇌ H+ + Adenosyl cobinamide phosphate + GDP | cytosol_0 | 2.7.1.156 | kb|g.392.peg.4902 | -
Adenosyl cobinamide phosphate guanyltransferase | H+ + Adenosyl cobinamide phosphate + GTP ⇌ Adenosylcobinamide-GDP + PPi | cytosol_0 | 2.7.7.62 | kb|g.392.peg.4902 | -
Adenosylcobalamin 5'-phosphate synthase | Adenosylcobinamide-GDP + alpha-Ribazole → GMP + Calomide | cytosol_0 | 2.7.8.26 | unknown gene | -
Adenosyl cobinamide kinase | ATP + Adenosyl cobinamide ⇌ H+ + Adenosyl cobinamide phosphate + ADP | cytosol_0 | 2.7.1.156 | kb|g.392.peg.4902 | -
Nicotinate-nucleotide:dimethylbenzimidazole | Dimethylbenzimidazole + Nicotinate ribonucleotide ⇌ H+ + Niacin + alpha-Ribazole 5'-phosphate | cytosol_0 | 2.4.2.21 | kb|g.392.peg.4364 | -
alpha-ribazole 5-phosphate phosphatase | H2O + alpha-Ribazole 5'-phosphate → H+ + alpha-Ribazole + Phosphate | cytosol_0 | 3.1.3.73 | kb|g.392.peg.4522 | -
5-Aminolevulinate hydro-lyase(adding 5-aminolevulinate and | 2 5-Aminolevulinate → H+ + 2 H2O + Porphobilinogen | cytosol_0 | 4.2.1.24 | kb|g.392.peg.5276 or kb|g.392.peg.1011 | -
Porphobilinogen ammonia-lyase (polymerizing) | H2O + 4 Porphobilinogen → 4 NH3 + Hydroxymethylbilane | cytosol_0 | 4.3.1.8 | kb|g.392.peg.5294 | -
Hydroxymethylbilane hydro-lyase(cyclizing) | Hydroxymethylbilane ⇌ UroporphyrinogenIII + H2O | cytosol_0 | 4.2.1.75 | kb|g.392.peg.5001 | -
Uroporphyrinogen-III carboxy-lyase | UroporphyrinogenIII + 4 H+ ⇌ CoproporphyrinogenIII + 4 CO2 | cytosol_0 | 4.1.1.37 | kb|g.392.peg.5604 | -
coproporphyrinogen-III:S-adenosyl-L-methionine | CoproporphyrinogenIII + 2 S-Adenosyl-L-methionine ⇌ 2 5'-Deoxyadenosine + 2 L-Methionine + 2 CO2 + ProtoporphyrinogenIX | cytosol_0 | 1.3.99.22 | kb|g.392.peg.4362 or kb|g.392.peg.3014 | -
Coproporphyrinogen:oxygen oxidoreductase(decarboxylating) | 2 H+ + CoproporphyrinogenIII + O2 ⇌ 2 H2O + 2 CO2 + ProtoporphyrinogenIX | cytosol_0 | 1.3.3.3 | kb|g.392.peg.1478 | -
Protoporphyrinogen-IX:oxygen oxidoreductase | 3 O2 + 2 ProtoporphyrinogenIX → 6 H2O + 2 Protoporphyrin | cytosol_0 | 1.3.3.4 | unknown gene | -
Uroporphyrinogen I carboxy-lyase | 4 H+ + UroporphyrinogenI ⇌ CoproporphyrinogenI + 4 CO2 | cytosol_0 | 4.1.1.37 | kb|g.392.peg.5604 | -
L-threonine-O-3-phosphate carboxy-lyase | H+ + L-Threonine phosphate → CO2 + (R)-1-Aminopropan-2-yl phosphate | cytosol_0 | 4.1.1.81 | kb|g.392.peg.4657 | -
precorrin-6A reductase | Cobalt-precorrin 6 + H+ + NADPH ⇌ NADP + Cobalt-precorrin 6B | cytosol_0 | 1.3.1.54 | kb|g.392.peg.6151 | -

Subsystem: Porphyrin and chlorophyll metabolism